Riboflavin metabolism in Corynebacterium ulcerans
Subsystem of 65058.66 (emmamglass/PATHGENN), a genome-scale metabolic model of Corynebacterium ulcerans. It holds 10 reactions and 10 genes.
The model file names no subsystems; reactions are grouped by the subsystem or pathway that their identifiers have in BiGG, VMH, KEGG or MetaCyc, so a group may be only a fragment of its pathway.
The model names genes by KEGG entries, such as sco:SCO6058. These are probably homologs, not this organism's own genes.

1. 5-Amino-6-(5-Phosphoribitylamino)Uracil:Nadp+ 1'-Oxidoreductase (rxn33143_c), EC 1.1.1.193
   5-Amino-6--5-phosphoribitylaminouracil + NADP ⇌ 5-Amino-6--5-phosphoribosylaminouracil + NADPH + H+  (cytosol)
   Genes: sco:SCO6058 or cun:Cul210932_1284

2. 5-amino-6-(5-phosphoribitylamino)uracil phosphatase (rxn31834_c), EC 3.1.3.-, 3.1.3.104
   H2O + 5-Amino-6--5-phosphoribitylaminouracil → Phosphate + 4--1-D-Ribitylamino-5-aminouracil  (cytosol)
   Genes: erm:EYR00_04730 or ron:TE10_10095 or sca:SCA_0579

3. 5-amino-6-(D-ribitylamino)uracil butanedionetransferase (rxn32021_c), EC 2.5.1.78
   3-4-dihydroxy-2-butanone4-phosphate + 4--1-D-Ribitylamino-5-aminouracil → 2 H2O + Phosphate + H+ + 6-7-Dimethyl-8--1-D-ribityllumazine  (cytosol)
   Genes: cul:CULC22_01228

4. 6,7-Dimethyl-8-(1-D-ribityl)lumazine:6,7-dimethyl-8-(1-D-ribityl) (rxn32591_c), EC 2.5.1.9
   2 6-7-Dimethyl-8--1-D-ribityllumazine + H+ → 4--1-D-Ribitylamino-5-aminouracil + Riboflavin  (cytosol)
   Genes: cuc:CULC809_01217

5. ATP:riboflavin 5'-phosphotransferase (rxn32424_c), EC 2.7.1.26
   Riboflavin + ATP ⇌ ADP + FMN  (cytosol)
   Genes: sbr:SY1_23010 or cun:Cul210932_1450

6. ATP:FMN adenylyltransferase (rxn33129_c), EC 2.7.7.2
   ATP + FMN → FAD + PPi  (cytosol)
   Genes: sbr:SY1_23010 or cun:Cul210932_1450

7. Fmn Hydrolase (rxn38689_c), EC 3.1.3.-, 3.1.3.102, 3.1.3.2
   H2O + FMN → Phosphate + H+ + Riboflavin  (cytosol)
   Genes: erm:EYR00_04730 or ron:TE10_10095

8. 3,4-Dihydroxy-2-butanone 4-phosphate synthase (rxn32814_c), EC 4.1.99.12
   D-Ribulose5-phosphate → Formate + H+ + 3-4-dihydroxy-2-butanone4-phosphate  (cytosol)
   Genes: cun:Cul210932_1282

9. GTP 7,8-8,9-dihydrolase (diphosphate-forming) (rxn32287_c), EC 3.5.4.25
   3 H2O + GTP → PPi + Formate + 3 H+ + 2,5-Diamino-6-(5'-phosphoribosylamino)-4-pyrimidineone  (cytosol)
   Genes: cun:Cul210932_1282

10. 2,5-Diamino-6-hydroxy-4-(5-phosphoribosylamino)-pyrimidine 2-aminohydrolase (rxn32932_c), EC 3.5.4.26
   2,5-Diamino-6-(5'-phosphoribosylamino)-4-pyrimidineone + H2O + H+ → NH3 + 5-Amino-6--5-phosphoribosylaminouracil  (cytosol)
   Genes: cun:Cul210932_1284

Genes: sbr:SY1_23010, cun:Cul210932_1450, cuc:CULC809_01217, sco:SCO6058, cun:Cul210932_1284, erm:EYR00_04730, ron:TE10_10095, sca:SCA_0579, cul:CULC22_01228, cun:Cul210932_1282